Aminobenzoate degradation in Salmonella enterica subsp enterica serovar Agona str 60 O 08
Subsystem of AGORA2 Salmonella enterica subsp enterica serovar Agona str 60 O 08, a genome-scale metabolic model of Salmonella enterica subsp enterica serovar Agona str 60 O 08, version 2.01. It holds 9 reactions and 11 genes.

- 4-hydroxybenzoate + H+ <-> CO2 + Phenol in the cytosol. 4 hydroxybenzoate carboxy lyase phenol forming, encoded by SA60_RS11060. MetaNetX MNXR7063.
- Aryl dialkyl phosphate + H2O <-> Dialkyl phosphate + H+ + Phenol in the cytosol. Aryl dialkyl phosphate hydrolase, encoded by SA60_RS21675 or WP_001079739.1.
- 4-nitrophenyl phosphate(2-) + H2O -> H+ + phosphate + 4-Hydroxynitrobenzene, p-Nitrophenol in the cytosol. 4-Nitrophenyl phosphate phosphohydrolase (EC 3.1.3.1, 3.1.3.2, 3.1.3.41), encoded by WP_000985574.1 or WP_000217910.1. MetaNetX MNXR6332.
- anthranilate + ATP <-> N-Adenylylanthranilate + Diphosphate in the cytosol. ATP:anthranilate N-adenylyltransferase, encoded by SA60_RS27540.
- 4-Aminobenzoate + 2 H+ + NADPH + O2 -> 4-Aminophenol + CO2 + H2O + NADP+ in the cytosol. 4-aminobenzoate,NADPH:oxygen oxidoreductase (1-hydroxylating, decarboxylating), encoded by SA60_RS26780.
- 4-Aminobenzoate + 2 H+ + NADH + O2 -> 4-Aminophenol + CO2 + H2O + NAD+ in the cytosol. 4-aminobenzoate,NADH:oxygen oxidoreductase (1-hydroxylating, decarboxylating), encoded by SA60_RS26780.
- Benzamide + H2O -> benzoate + Ammonium in the cytosol. Acylamide aminohydrolase (EC 3.5.1.4), encoded by SA60_RS08525. MetaNetX MNXR93869.
- Dihydrophloroglucinol + H2O <-> 3-Hydroxy-5-oxohexanoate + H+ in the cytosol. Dihydrophloroglucinol hydrolase, encoded by WP_001098923.1 or SA60_RS20800.
- Benzaldehyde cyanohydrin <-> Benzaldehyde + hydrogen cyanide in the cytosol. Mandelonitrile benzaldehyde-lyase, encoded by WP_001186148.1.